AGORA 1.03 Rhodococcus erythropolis PR4: ROS detoxification
Organism: Rhodococcus erythropolis PR4
3 reactions and 10 genes.

1. Superoxide Dismutase (SPODM), EC 1.15.1.1
   2 H+ + 2 superoxide => Hydrogen peroxide + O2  (cytosol)
   Genes: g.461.peg.1771 or (g.461.peg.5130 or g.461.peg.4531)

2. hydrogen peroxide reductase (thioredoxin) (THIORDXi), EC 1.11.1.15, 1.11.1.16
   Hydrogen peroxide + Reduced thioredoxin => 2 H2O + Oxidized thioredoxin  (cytosol)
   Genes: g.461.peg.3347 or g.461.peg.6444 or g.461.peg.4043 or g.461.peg.5141

3. Hydrogen-Peroxide:Hydrogen-Peroxide Oxidoreductase Ec:1.11.1.6 (r0010)
   2 Hydrogen peroxide => 2 H2O + O2  (cytosol)
   Genes: (g.461.peg.6003 or g.461.peg.255 or g.461.peg.5563) or (g.461.peg.6003 or g.461.peg.255 or g.461.peg.5563)

Genes: g.461.peg.1771, g.461.peg.5130, g.461.peg.4531, g.461.peg.3347, g.461.peg.6444, g.461.peg.4043, g.461.peg.5141, g.461.peg.6003, g.461.peg.255, g.461.peg.5563